AGORA2 Escherichia coli CUMT8: Cell wall biosynthesis
Organism: Escherichia coli CUMT8
40 reactions and 38 genes.

1. R07384 (CDPEAS)
   CMP + 2 H+ + Plasmenylethanolamine ⇌ 1-Alkenyl-2-acylglycerol + CDP-ethanolamine(1-)  (cytosol)
   Genes: ECMT8_RS04545 or WP_000964131.1

2. Ethanolamine ammonia-lyase (ETHAAL), EC 4.3.1.7
   Ethanolamine → Acetaldehyde + Ammonium  (cytosol)
   Genes: (ECMT8_RS07550 or WP_000769961.1) or (ECMT8_RS07555 or WP_000372367.1) or (WP_000423750.1 or ECMT8_RS02640)

3. Ethanolamine phosphorylase (ETHAP), EC 4.99.1.-
   Ethanolamine + phosphate → (2-Aminoethyl)phosphonate + Hydrogen peroxide  (cytosol)
   Genes: ECMT8_RS14760

4. glucosamine-1-phosphate N-acetyltransferase (G1PACT), EC 2.3.1.157
   Acetyl-CoA + D-Glucosamine 1-phosphate → N-Acetyl-D-glucosamine 1-phosphate + CoA + H+  (cytosol)
   Genes: 752790.3.1821_5_4.peg

5. glutamine synthetase (uaaAgld) (GLNSP1), EC 6.3.1.2
   ATP + Ammonium + Undecaprenyl-diphospho-N-acetylmuramoyl-(N-acetylglucosamine)-L-alanyl-D-glutamyl-L-lysyl-D-alanyl-D-alanine → ADP + H+ + phosphate + Undecaprenyl-diphospho-N-acetylmuramoyl-(N-acetylglucosamine)-L-alanyl-D-glutaminyl-L-lysyl-D-alanyl-D-alanine  (cytosol)
   Genes: ECMT8_RS21730

6. 3-hydroxybutyryl-CoA dehydrogenase (HBCD), EC 1.1.1.157
   3-hydroxyadipyl-CoA + NAD+ → 2 H+ + NADH + 3-Oxoadipyl-CoA  (cytosol)

7. Hexadecanoyl(palmitoyl)-glycerol-3-phosphate O-acyltransferase (HDG3PACT)
   Glycerol 3-phosphate + fa6coa,Iso-C16:0 CoA Isohexadecanoyl-CoA ⇌ 1-hexadecanoyl-sn-glycerol 3-phosphate + CoA  (cytosol)
   Genes: (WP_001272796.1 or ECMT8_RS06605) or (ECMT8_RS02435 and ECMT8_RS20380)

8. phosphoglucosamine mutase (PGAMT), EC 5.4.2.10
   D-Glucosamine 1-phosphate ⇌ D-Glucosamine 6-phosphate  (cytosol)
   Genes: 752790.3.302_3.peg

9. Stearoyl-glycerol-3-phosphate O-acyltransferase (SGAT)
   Glycerol 3-phosphate + Stearoyl-CoA (n-C18:0CoA) → 1-octadecanoyl-sn-glycerol 3-phosphate + CoA  (cytosol)
   Genes: (WP_001272796.1 or ECMT8_RS06605) or (ECMT8_RS02435 and ECMT8_RS20380)

10. Tetradecanoyl-CoA(myristoyl)-glycerol-3-phosphate O-acyltransferase (TDG3PACT)
   Glycerol 3-phosphate + Tetradecanoyl-CoA (n-C14:0CoA) ⇌ 1-tetradecanoyl-sn-glycerol 3-phosphate + CoA  (cytosol)
   Genes: (WP_001272796.1 or ECMT8_RS06605) or (ECMT8_RS02435 and ECMT8_RS20380)

11. dTDP-4-amino-4,6-dideoxy-D-glucose transaminase (TDPAGTA), EC 2.6.1.59
   dTDP-4-dehydro-6-deoxy-alpha-D-glucose(2-) + L-glutamate → 2-Oxoglutarate + dTDP-4-amino-4,6-dideoxy-D-galactose  (cytosol)
   Genes: ECMT8_RS22225

12. dTDP-4-amino-4,6-dideoxy-D-glucose acetyltransferase (TDPADGAT), EC 2.3.1.210
   Acetyl-CoA + dTDP-4-amino-4,6-dideoxy-D-galactose → CoA + dTDP-4-acetamido-4,6-dideoxy-D-galactose + H+  (cytosol)
   Genes: ECMT8_RS22220

13. DTDP-4-Dehydrorhamnose 3, 5-Epimerase (TDPDRE), EC 5.1.3.13
   dTDP-4-dehydro-6-deoxy-alpha-D-glucose(2-) → dTDP-4-dehydro-6-deoxy-L-mannose(2-)  (cytosol)

14. myristoyl-lipoteichoic acid synthesis (n=24), linked, N-acetylglucosamine substituted (TECA5S140), EC 2.7.8.-
   Myristoyllipoteichoic acid (n=24), linked, unsubstituted + 24 UDP-N-acetyl-alpha-D-glucosamine(2-) ⇌ 24 H+ + Myristoyllipoteichoic acid (n=24), linked, N-acetyl-D-glucosamine + 24 UDP  (cytosol)
   Genes: ECMT8_RS22190

15. palmitoyl-lipoteichoic acid synthesis (n=24), linked, N-acetylglucosamine substituted (TECA5S160), EC 2.7.8.-
   Palmitoyllipoteichoic acid (n=24), linked, unsubstituted + 24 UDP-N-acetyl-alpha-D-glucosamine(2-) ⇌ 24 H+ + Palmitoyllipoteichoic acid (n=24), linked, N-acetyl-D-glucosamine + 24 UDP  (cytosol)
   Genes: ECMT8_RS22190

16. stearoyl-lipoteichoic acid synthesis (n=24), linked, N-acetylglucosamine substituted (TECA5S180), EC 2.7.8.-
   Stearoyllipoteichoic acid (n=24), linked, unsubstituted + 24 UDP-N-acetyl-alpha-D-glucosamine(2-) ⇌ 24 H+ + Stearoyllipoteichoic acid (n=24), linked, N-acetyl-D-glucosamine + 24 UDP  (cytosol)
   Genes: ECMT8_RS22190

17. anteisopentadecanoyl-lipoteichoic acid synthesis (n=24), linked, N-acetylglucosamine substituted (TECA5SAI15), EC 2.7.8.-
   Anteisopentadecanoyllipoteichoic acid (n=24), linked, unsubstituted + 24 UDP-N-acetyl-alpha-D-glucosamine(2-) ⇌ Anteisopentadecanoyllipoteichoic acid (n=24), linked, N-acetyl-D-glucosamine + 24 H+ + 24 UDP  (cytosol)
   Genes: ECMT8_RS22190

18. anteisoheptadecanoyl-lipoteichoic acid synthesis (n=24), linked, N-acetylglucosamine substituted (TECA5SAI17), EC 2.7.8.-
   Anteisoheptadecanoyllipoteichoic acid (n=24), linked, unsubstituted + 24 UDP-N-acetyl-alpha-D-glucosamine(2-) ⇌ Anteisoheptadecanoyllipoteichoic acid (n=24), linked, N-acetyl-D-glucosamine + 24 H+ + 24 UDP  (cytosol)
   Genes: ECMT8_RS22190

19. isotetradecanoyl-lipoteichoic acid synthesis (n=24), linked, N-acetylglucosamine substituted (TECA5SI14), EC 2.7.8.-
   Isotetradecanoyllipoteichoic acid (n=24), linked, unsubstituted + 24 UDP-N-acetyl-alpha-D-glucosamine(2-) ⇌ 24 H+ + Isotetradecanoyllipoteichoic acid (n=24), linked, N-acetyl-D-glucosamine + 24 UDP  (cytosol)
   Genes: ECMT8_RS22190

20. isopentadecanoyl-lipoteichoic acid synthesis (n=24), linked, N-acetylglucosamine substituted (TECA5SI15), EC 2.7.8.-
   Isopentadecanoyllipoteichoic acid (n=24), linked, unsubstituted + 24 UDP-N-acetyl-alpha-D-glucosamine(2-) ⇌ 24 H+ + Isopentadecanoyllipoteichoic acid (n=24), linked, N-acetyl-D-glucosamine + 24 UDP  (cytosol)
   Genes: ECMT8_RS22190

21. isohexadecanoyl-lipoteichoic acid synthesis (n=24), linked, N-acetylglucosamine substituted (TECA5SI16), EC 2.7.8.-
   Isohexadecanoyllipoteichoic acid (n=24), linked, unsubstituted + 24 UDP-N-acetyl-alpha-D-glucosamine(2-) ⇌ 24 H+ + Isohexadecanoyllipoteichoic acid (n=24), linked, N-acetyl-D-glucosamine + 24 UDP  (cytosol)
   Genes: ECMT8_RS22190

22. isoheptadecanoyl-lipoteichoic acid synthesis (n=24), linked, N-acetylglucosamine substituted (TECA5SI17), EC 2.7.8.-
   Isoheptadecanoyllipoteichoic acid (n=24), linked, unsubstituted + 24 UDP-N-acetyl-alpha-D-glucosamine(2-) ⇌ 24 H+ + Isoheptadecanoyllipoteichoic acid (n=24), linked, N-acetyl-D-glucosamine + 24 UDP  (cytosol)
   Genes: ECMT8_RS22190

23. teichuronic acid n=45 unlinked GalNAc-GlcA repeated (TEICH45)
   45 UDP-N-acetyl-D-galactosamine(2-) + 45 UDP-D-glucuronate ⇌ 45 H+ + teichuronic acid (GlcA + GalNac, 45 repeating unit) + 45 UDP + 45 UMP  (cytosol)
   Genes: unknown genes and ECMT8_RS09695

24. UDP-N-acetylenolpyruvoylglucosamine reductase (UAPGR), EC 1.1.1.158
   H+ + NADPH + UDP-N-acetyl-3-O-(1-carboxyvinyl)-D-glucosamine → NADP+ + UDP-N-acetylmuramate  (cytosol)
   Genes: WP_001016689.1 or ECMT8_RS17825

25. UDP-N-acetylmuramoyl-L-alanine synthetase (UAMAS), EC 6.3.2.8
   L-alanine + ATP + UDP-N-acetylmuramate → ADP + H+ + phosphate + UDP-N-acetylmuramoyl-L-alanine  (cytosol)
   Genes: ECMT8_RS04525 or (WP_000919231.1 or WP_000044882.1)

26. UDP-N-acetylmuramoyl-L-alanyl-D-glutamate synthetase (UAMAGS), EC 6.3.2.9
   ATP + D-Glutamate + UDP-N-acetylmuramoyl-L-alanine → ADP + H+ + phosphate + UDP-N-acetylmuramoyl-L-alanyl-D-glutamate  (cytosol)
   Genes: ECMT8_RS04540

27. UDP-N-acetylmuramoyl-L-alanyl-D-glutamate:L-lysine ligase (AMAGLL)
   ATP + L-lysine + UDP-N-acetylmuramoyl-L-alanyl-D-glutamate ⇌ ADP + H+ + phosphate + UDP-N-acetylmuramoyl-L-alanyl-alpha-D-glutamyl-L-lysine  (cytosol)
   Genes: ECMT8_RS19530 or WP_000192748.1

28. UDP-N-acetylmuramoyl-L-alanyl-D-glutamyl-meso-2,6-diaminopimelate synthetase (UAAGDS), EC 6.3.2.13
   meso-2,6-Diaminoheptanedioate + ATP + UDP-N-acetylmuramoyl-L-alanyl-D-glutamate → ADP + H+ + phosphate + UDP-N-acetylmuramoyl-L-alanyl-D-gamma-glutamyl-meso-2,6-diaminopimelate  (cytosol)
   Genes: ECMT8_RS04555

29. UDP-N-acetylmuramoyl-L-alanyl-D-glutamyl-meso-2,6-diaminopimeloyl-D-alanyl-D-alanine synthetase (UGMDDS), EC 6.3.2.15
   D-Alanyl-D-alanine + ATP + UDP-N-acetylmuramoyl-L-alanyl-D-gamma-glutamyl-meso-2,6-diaminopimelate → ADP + H+ + phosphate + UDP-N-acetylmuramoyl-L-alanyl-D-glutamyl-meso-2,6-diaminopimeloyl-D-alanyl-D-alanine  (cytosol)

30. phospho-N-acetylmuramoyl-pentapeptide-transferase (meso-2,6-diaminopimelate) (PAPPT3), EC 2.7.8.13
   Undecaprenyl phosphate + UDP-N-acetylmuramoyl-L-alanyl-D-glutamyl-meso-2,6-diaminopimeloyl-D-alanyl-D-alanine → Undecaprenyl-diphospho-N-acetylmuramoyl-L-alanyl-D-glutamyl-meso-2,6-diaminopimeloyl-D-alanyl-D-alanine + UMP  (cytosol)
   Genes: ECMT8_RS04545 or WP_000964131.1

31. UDP-N-acetylglucosamine-N-acetylmuramyl-(pentapeptide)pyrophosphoryl-undecaprenol N-acetylglucosamine transferase (UAGPT3), EC 2.4.1.227
   UDP-N-acetyl-alpha-D-glucosamine(2-) + Undecaprenyl-diphospho-N-acetylmuramoyl-L-alanyl-D-glutamyl-meso-2,6-diaminopimeloyl-D-alanyl-D-alanine → H+ + Undecaprenyl-diphospho-N-acetylmuramoyl-(N-acetylglucosamine)-L-ala-D-glu-meso-2,6-diaminopimeloyl-D-ala-D-ala + UDP  (cytosol)
   Genes: WP_000016559.1 or ECMT8_RS04530

32. glutamine synthetase (uaagmda) (GLNSP3), EC 6.3.1.2
   ATP + Ammonium + Undecaprenyl-diphospho-N-acetylmuramoyl-(N-acetylglucosamine)-L-ala-D-glu-meso-2,6-diaminopimeloyl-D-ala-D-ala → ADP + H+ + phosphate + Undecaprenyl-diphospho-N-acetylmuramoyl-(N-acetylglucosamine)-L-alanyl-D-glutaminyl-meso-2,6-diaminopimeloyl-D-alanyl-D-alanine  (cytosol)
   Genes: ECMT8_RS21730

33. Peptidoglycan subunit synthesis (PEPGLY)
   Peptidoglycan polymer (n-1 subunits) + H+ + Undecaprenyl-diphospho-N-acetylmuramoyl-(N-acetylglucosamine)-L-ala-D-glu-meso-2,6-diaminopimeloyl-D-ala-D-ala → Peptidoglycan polymer (n subunits) + CO2 + Undecaprenyl diphosphate  (cytosol)
   Genes: ECMT8_RS14630 or ECMT8_RS04240

34. undecaprenyl-diphosphatase (UDCPDP), EC 3.6.1.27
   H2O + Undecaprenyl diphosphate → H+ + phosphate + Undecaprenyl phosphate  (cytosol)
   Genes: ECMT8_RS20370 or WP_001305111.1 or WP_001307079.1

35. UDP-N-acetylglucosamine:undecaprenylphosphate N-acetylglucosamine -1-phosphate transferase (ACGAMT), EC 2.7.8.33
   UDP-N-acetyl-alpha-D-glucosamine(2-) + Undecaprenyl phosphate → UMP + Undecaprenyl diphospho N-acetyl-glucosamine  (cytosol)
   Genes: ECMT8_RS22190

36. phospho-N-acetylmuramoyl-pentapeptide-transferase (gamma-glutamate) (PAPPT2), EC 2.7.8.13
   UDP-N-acetylmuramoyl-L-alanyl-gamma-D-glutamyl-L-lysyl-D-alanyl-D-alanine + Undecaprenyl phosphate → Undecaprenyl-diphospho-N-acetylmuramoyl-L-alanyl-gamma-D-glutamyl-L-lysyl-D-alanyl-D-alanine + UMP  (cytosol)
   Genes: WP_000964131.1 or ECMT8_RS04545

37. UDP-N-acetylglucosamine-N-acetylmuramyl-(pentapeptide)pyrophosphoryl-undecaprenol N-acetylglucosamine transferase (UAGPT2), EC 2.4.1.227
   Undecaprenyl-diphospho-N-acetylmuramoyl-L-alanyl-gamma-D-glutamyl-L-lysyl-D-alanyl-D-alanine + UDP-N-acetyl-alpha-D-glucosamine(2-) → H+ + Undecaprenyl-diphospho-N-acetylmuramoyl-(N-acetylglucosamine)-L-alanyl-gamma-D-glutamyl-L-lysyl-D-alanyl-D-alanine + UDP  (cytosol)
   Genes: ECMT8_RS04530 or WP_000016559.1

38. glutamine synthetase (uaaGgla) (GLNSP2), EC 6.3.1.2
   ATP + Ammonium + Undecaprenyl-diphospho-N-acetylmuramoyl-(N-acetylglucosamine)-L-alanyl-gamma-D-glutamyl-L-lysyl-D-alanyl-D-alanine → ADP + H+ + phosphate + Undecaprenyl-diphospho-N-acetylmuramoyl-(N-acetylglucosamine)-L-alanyl-D-isoglutaminyl-L-lysyl-D-alanyl-D-alanine  (cytosol)
   Genes: ECMT8_RS21730

39. Undecaprenyl diphosphate synthase (UDCPDPS), EC 2.5.1.31
   Farnesyl diphosphate + 8 Isopentenyl diphosphate → 8 Diphosphate + Undecaprenyl diphosphate  (cytosol)
   Genes: ECMT8_RS04120

40. URFGTT, EC 2.1.1.-
   2-Octaprenyl-6-methoxy-1,4-benzoquinone + S-Adenosyl-L-methionine → 2-Octaprenyl-3-methyl-6-methoxy-1,4-benzoquinone + S-Adenosyl-L-homocysteine + H+  (cytosol)
   Genes: 752790.3.16_13.peg

Genes: ECMT8_RS22190, ECMT8_RS19530, WP_000192748.1, ECMT8_RS04545, WP_000964131.1, ECMT8_RS07550, WP_000769961.1, ECMT8_RS07555, WP_000372367.1, WP_000423750.1, ECMT8_RS02640, ECMT8_RS14760, 752790.3.1821_5_4.peg, ECMT8_RS21730, WP_001272796.1, ECMT8_RS06605, ECMT8_RS02435, ECMT8_RS20380, ECMT8_RS14630, ECMT8_RS04240, 752790.3.302_3.peg, ECMT8_RS22220, ECMT8_RS22225, ECMT8_RS09695, ECMT8_RS04555, ECMT8_RS04530, WP_000016559.1, ECMT8_RS04540, ECMT8_RS04525, WP_000919231.1, WP_000044882.1, WP_001016689.1, ECMT8_RS17825, ECMT8_RS20370, WP_001305111.1, WP_001307079.1, ECMT8_RS04120, 752790.3.16_13.peg